# Tyrosine metabolism - Campylobacter jejuni subsp. jejuni 81-176
KEGG pathway cjj00350
Organism: Campylobacter jejuni subsp. jejuni 81-176 (Prokaryotes > Bacteria > Campylobacterota > Campylobacter)
Genes are placed on KEGG's reference pathway by orthology. The organism may not use every step.
Class: Metabolism > Amino acid metabolism

Reactions:
  L-Tyrosine <=> 3-(4-Hydroxyphenyl)pyruvate. L-Tyrosine + 2-Oxoglutarate <=> 3-(4-Hydroxyphenyl)pyruvate + L-Glutamate (R00734, EC 2.6.1.1, 2.6.1.9). Catalysed by aspartate aminotransferase: aspC (CJJ81176_0783); histidinol-phosphate aminotransferase: hisC (CJJ81176_0339).
